Cardiolipin Biosynthesis CL(a-13:0/i-13:0/i-22:0/a-15:0) (SMP0045865, PW046771)

Organism: Homo sapiens
Category: Disease

Reactions:
1. NADH + Dihydroxyacetone phosphate + Hydrogen Ion => NAD + Glycerol 3-phosphate; catalyst: Glycerol-3-phosphate dehydrogenase [NAD(+)], cytoplasmic (GPD1)
2. Anteisotridecanoyl-CoA + Glycerol 3-phosphate => Coenzyme A + LPA(a-13:0/0:0); catalyst: Glycerol-3-phosphate acyltransferase 1, mitochondrial (GPAM)
3. LPA(a-13:0/0:0) + Isotridecanoyl-CoA => Coenzyme A + PA(a-13:0/i-13:0); catalyst: 1-acyl-sn-glycerol-3-phosphate acyltransferase epsilon (AGPAT5)
4. Cytidine triphosphate + PA(a-13:0/i-13:0) => CDP-DG(a-13:0/i-13:0) + Pyrophosphate; catalyst: Phosphatidate cytidylyltransferase 2 (CDS2); EC 2.7.7.41
5. CDP-DG(a-13:0/i-13:0) + Glycerol 3-phosphate => Cytidine monophosphate + PGP(a-13:0/i-13:0); catalyst: CDP-diacylglycerol--glycerol-3-phosphate 3-phosphatidyltransferase, mitochondrial (PGS1); EC 2.7.8.5
6. PGP(a-13:0/i-13:0) + Water => PG(a-13:0/i-13:0) + Phosphate; catalyst: Phosphatidylglycerophosphatase and protein-tyrosine phosphatase 1 (PTPMT1)
7. CDP-DG(i-22:0/a-15:0) + PG(a-13:0/i-13:0) => Cytidine monophosphate + CL(a-13:0/i-13:0/i-22:0/a-15:0); catalyst: Cardiolipin synthase (CRLS1)

Linked pathways:
Glycolysis via Dihydroxyacetone phosphate

Proteins:
Phosphatidate cytidylyltransferase 2 (CDS2, O95674); Cardiolipin synthase (CRLS1, Q9UJA2); CDP-diacylglycerol--glycerol-3-phosphate 3-phosphatidyltransferase, mitochondrial (PGS1, Q32NB8); Glycerol-3-phosphate acyltransferase 1, mitochondrial (GPAM, Q9HCL2); Glycerol-3-phosphate dehydrogenase [NAD(+)], cytoplasmic (GPD1, P21695); Phosphatidylglycerophosphatase and protein-tyrosine phosphatase 1 (PTPMT1, Q8WUK0); 1-acyl-sn-glycerol-3-phosphate acyltransferase epsilon (AGPAT5, Q9NUQ2)

Metabolites:
Anteisotridecanoyl-CoA; CDP-DG(a-13:0/i-13:0); CDP-DG(i-22:0/a-15:0); CL(a-13:0/i-13:0/i-22:0/a-15:0); Coenzyme A; Cytidine monophosphate; Cytidine triphosphate; Dihydroxyacetone phosphate; Glycerol 3-phosphate; Hydrogen Ion; Isotridecanoyl-CoA; LPA(a-13:0/0:0); NAD; NADH; PA(a-13:0/i-13:0); PG(a-13:0/i-13:0); PGP(a-13:0/i-13:0); Phosphate; Pyrophosphate; Water

Summary:
Cardiolipin (CL) is an important component of the inner mitochondrial membrane where it constitutes about 20% of the total lipid composition. It is essential for the optimal function of numerous enzymes that are involved in mitochondrial energy metabolism. (Wikipedia) Cardiolipin biosynthesis occurs mainly in the mitochondria, but there also exists an alternative synthesis route for CDP-diacylglycerol that takes place in the endoplasmic reticulum. This second route may supplement this pathway. All membrane-localized enzymes are coloured dark green in the image. First, dihydroxyacetone phosphate (or glycerone phosphate) from glycolysis is used by the cytosolic enzyme glycerol-3-phosphate dehydrogenase [NAD(+)] to synthesize sn-glycerol 3-phosphate. Second, the mitochondrial outer membrane enzyme glycerol-3-phosphate acyltransferase esterifies an acyl-group to the sn-1 position of sn-glycerol 3-phosphate to form 1-acyl-sn-glycerol 3-phosphate (lysophosphatidic acid or LPA). Third, the enzyme 1-acyl-sn-glycerol-3-phosphate acyltransferase converts LPA into phosphatidic acid (PA or 1,2-diacyl-sn-glycerol 3-phosphate) by esterifying an acyl-group to the sn-2 position of the glycerol backbone. PA is then transferred to the inner mitochondrial membrane to continue cardiolipin synthesis. Fourth, magnesium-dependent phosphatidate cytidylyltransferase catalyzes the conversion of PA into CDP-diacylglycerol. Fifth, CDP-diacylglycerol--glycerol-3-phosphate 3-phosphatidyltransferase synthesizes phosphatidylglycerophosphate (PGP). Sixth, phosphatidylglycerophosphatase and protein-tyrosine phosphatase dephosphorylates PGP to form phosphatidylglycerol (PG). Last, cardiolipin synthase catalyzes the synthesis of cardiolipin by transferring a phosphatidyl group from a second CDP-diacylglycerol to PG. It requires a divalent metal cation cofactor. Newly synthesized cardiolipins undergo remodeling, a process carried out by the enzyme tafazzin. A mutated tafazzin gene disrupts this post-synthetic remodeling and causes Barth syndrome (BTHS), an X-linked human disease (PMID: 16973164). BTHS patients seem to lack acyl specificity and consequently, many potential cardiolipin species can exist (PMID: 16226238).

References:
PMID 16678169, PMID 21173190, PMID 22409430, PMID 18238778, PMID 16460752, PMID 24549054, PMID 7772607, PMID 14702039, PMID 17974005